Cardiolipin Biosynthesis CL(10:0/18:2(9Z,11Z)/19:0/i-22:0) (SMP0178771)

Organism: Homo sapiens
Category: Metabolic

Description:
Cardiolipin (CL) is an important component of the inner mitochondrial membrane where it constitutes about 20% of the total lipid composition. It is essential for the optimal function of numerous enzymes that are involved in mitochondrial energy metabolism (Wikipedia). Cardiolipin biosynthesis occurs mainly in the mitochondria, but there also exists an alternative synthesis route for CDP-diacylglycerol that takes place in the endoplasmic reticulum. This second route may supplement this pathway. All membrane-localized enzymes are coloured dark green in the image. First, dihydroxyacetone phosphate (or glycerone phosphate) from glycolysis is used by the cytosolic enzyme glycerol-3-phosphate dehydrogenase [NAD(+)] to synthesize sn-glycerol 3-phosphate. Second, the mitochondrial outer membrane enzyme glycerol-3-phosphate acyltransferase esterifies an acyl-group to the sn-1 position of sn-glycerol 3-phosphate to form 1-acyl-sn-glycerol 3-phosphate (lysophosphatidic acid or LPA). Third, the enzyme 1-acyl-sn-glycerol-3-phosphate acyltransferase converts LPA into phosphatidic acid (PA or 1,2-diacyl-sn-glycerol 3-phosphate) by esterifying an acyl-group to the sn-2 position of the glycerol backbone. PA is then transferred to the inner mitochondrial membrane to continue cardiolipin synthesis. Fourth, magnesium-dependent phosphatidate cytidylyltransferase catalyzes the conversion of PA into CDP-diacylglycerol. Fifth, CDP-diacylglycerol--glycerol-3-phosphate 3-phosphatidyltransferase synthesizes phosphatidylglycerophosphate (PGP). Sixth, phosphatidylglycerophosphatase and protein-tyrosine phosphatase dephosphorylates PGP to form phosphatidylglycerol (PG). Last, cardiolipin synthase catalyzes the synthesis of cardiolipin by transferring a phosphatidyl group from a second CDP-diacylglycerol to PG. It requires a divalent metal cation cofactor.

References:
PMID 16678169, PMID 21173190, PMID 22409430, PMID 16460752, PMID 24549054, PMID 7772607, PMID 14702039, PMID 17974005